Pathway: Biosynthesis of secondary metabolites - Chitinophaga sp. MD30 (part 1 of 3)
KEGG pathway chim01110
Organism: Chitinophaga sp. MD30 (Prokaryotes > Bacteria > Bacteroidota > Chitinophaga)
Derived from the reference map by orthology, which does not show that the pathway is active here.
Class: Pathway map

## Valine/isoleucine biosynthesis, pyruvate => valine / 2-oxobutanoate => isoleucine (module M00019, complete in this genome)
1. Pyruvate <=> (S)-2-Acetolactate. (S)-2-Acetolactate + CO2 <=> 2 Pyruvate (R00226, EC 2.2.1.6). Catalysed by acetolactate synthase I/II/III large subunit: CK934_03510, ilvB (CK934_11400); acetolactate synthase I/III small subunit: ilvN (CK934_11405).
2. (S)-2-Acetolactate <=> 3-Hydroxy-3-methyl-2-oxobutanoic acid (R05071, EC 1.1.1.86). Catalysed by ketol-acid reductoisomerase: ilvC (CK934_11410).
3. 3-Hydroxy-3-methyl-2-oxobutanoic acid <=> (R)-2,3-Dihydroxy-3-methylbutanoate. (R)-2,3-Dihydroxy-3-methylbutanoate + NADP+ <=> 3-Hydroxy-3-methyl-2-oxobutanoic acid + NADPH + H+ (R04440, EC 1.1.1.86). Catalysed by ketol-acid reductoisomerase: ilvC.
- Alternative to steps 2-3: (S)-2-Acetolactate => (R)-2,3-Dihydroxy-3-methylbutanoate. (R)-2,3-Dihydroxy-3-methylbutanoate + NADP+ <=> (S)-2-Acetolactate + NADPH + H+ (R04439, EC 1.1.1.86). Catalysed by ketol-acid reductoisomerase: ilvC.
4. (R)-2,3-Dihydroxy-3-methylbutanoate <=> 3-Methyl-2-oxobutanoic acid. (R)-2,3-Dihydroxy-3-methylbutanoate <=> 3-Methyl-2-oxobutanoic acid + H2O (R04441, EC 4.2.1.9). Catalysed by dihydroxy-acid dehydratase: ilvD (CK934_11395).
5. 3-Methyl-2-oxobutanoic acid <=> L-Valine. L-Valine + 2-Oxoglutarate <=> 3-Methyl-2-oxobutanoic acid + L-Glutamate (R01214, EC 2.6.1.42). Catalysed by branched-chain amino acid aminotransferase: CK934_03950, CK934_10080, CK934_11390, CK934_29000.
6. New starting compound: 2-Oxobutanoate <=> (S)-2-Aceto-2-hydroxybutanoate. Pyruvate + 2-Oxobutanoate <=> (S)-2-Aceto-2-hydroxybutanoate + CO2 (R08648, EC 2.2.1.6). Catalysed by acetolactate synthase I/II/III large subunit: CK934_03510, ilvB; acetolactate synthase I/III small subunit: ilvN.
7. (S)-2-Aceto-2-hydroxybutanoate <=> (R)-3-Hydroxy-3-methyl-2-oxopentanoate (R05069, EC 1.1.1.86). Catalysed by ketol-acid reductoisomerase: ilvC.
8. (R)-3-Hydroxy-3-methyl-2-oxopentanoate <=> (R)-2,3-Dihydroxy-3-methylpentanoate. (R)-2,3-Dihydroxy-3-methylpentanoate + NADP+ <=> (R)-3-Hydroxy-3-methyl-2-oxopentanoate + NADPH + H+ (R05068, EC 1.1.1.86). Catalysed by ketol-acid reductoisomerase: ilvC.
9. (R)-2,3-Dihydroxy-3-methylpentanoate <=> (S)-3-Methyl-2-oxopentanoic acid. (R)-2,3-Dihydroxy-3-methylpentanoate <=> (S)-3-Methyl-2-oxopentanoic acid + H2O (R05070, EC 4.2.1.9). Catalysed by dihydroxy-acid dehydratase: ilvD.
10. (S)-3-Methyl-2-oxopentanoic acid <=> L-Isoleucine. L-Isoleucine + 2-Oxoglutarate <=> (S)-3-Methyl-2-oxopentanoic acid + L-Glutamate (R02199, EC 2.6.1.42). Catalysed by branched-chain amino acid aminotransferase: CK934_03950, CK934_10080, CK934_11390, CK934_29000.

## Histidine biosynthesis, PRPP => histidine (module M00026, complete in this genome)
1. 5-Phospho-alpha-D-ribose 1-diphosphate <=> 1-(5-Phospho-D-ribosyl)-ATP. 1-(5-Phospho-D-ribosyl)-ATP + Diphosphate <=> ATP + 5-Phospho-alpha-D-ribose 1-diphosphate (R01071, EC 2.4.2.17). Catalysed by ATP phosphoribosyltransferase: CK934_10850.
2. 1-(5-Phospho-D-ribosyl)-ATP <=> Phosphoribosyl-AMP. 1-(5-Phospho-D-ribosyl)-ATP + H2O <=> Phosphoribosyl-AMP + Diphosphate (R04035, EC 3.6.1.31). Catalysed by phosphoribosyl-AMP cyclohydrolase / phosphoribosyl-ATP pyrophosphohydrolase: CK934_10920.
3. Phosphoribosyl-AMP <=> 5-(5-Phospho-D-ribosylaminoformimino)-1-(5-phosphoribosyl)-imidazole-4-carboxamide. Phosphoribosyl-AMP + H2O <=> 5-(5-Phospho-D-ribosylaminoformimino)-1-(5-phosphoribosyl)-imidazole-4-carboxamide (R04037, EC 3.5.4.19). Catalysed by phosphoribosyl-AMP cyclohydrolase / phosphoribosyl-ATP pyrophosphohydrolase: CK934_10920.
4. 5-(5-Phospho-D-ribosylaminoformimino)-1-(5-phosphoribosyl)-imidazole-4-carboxamide <=> N-(5'-Phospho-D-1'-ribulosylformimino)-5-amino-1-(5''-phospho-D-ribosyl)-4-imidazolecarboxamide (R04640, EC 5.3.1.16). Catalysed by phosphoribosylformimino-5-aminoimidazole carboxamide ribotide isomerase: hisA (CK934_10910).
5. N-(5'-Phospho-D-1'-ribulosylformimino)-5-amino-1-(5''-phospho-D-ribosyl)-4-imidazolecarboxamide <=> D-erythro-1-(Imidazol-4-yl)glycerol 3-phosphate. N-(5'-Phospho-D-1'-ribulosylformimino)-5-amino-1-(5''-phospho-D-ribosyl)-4-imidazolecarboxamide + L-Glutamine <=> D-erythro-1-(Imidazol-4-yl)glycerol 3-phosphate + 1-(5'-Phosphoribosyl)-5-amino-4-imidazolecarboxamide + L-Glutamate (R04558, EC 4.3.2.10). Catalysed by imidazole glycerol-phosphate synthase subunit HisF: CK934_10915; imidazole glycerol-phosphate synthase subunit HisH: hisH (CK934_10905).
6. D-erythro-1-(Imidazol-4-yl)glycerol 3-phosphate <=> 3-(Imidazol-4-yl)-2-oxopropyl phosphate. D-erythro-1-(Imidazol-4-yl)glycerol 3-phosphate <=> 3-(Imidazol-4-yl)-2-oxopropyl phosphate + H2O (R03457, EC 4.2.1.19). Catalysed by imidazoleglycerol-phosphate dehydratase / histidinol-phosphatase: CK934_10865.
7. 3-(Imidazol-4-yl)-2-oxopropyl phosphate <=> L-Histidinol phosphate. L-Histidinol phosphate + 2-Oxoglutarate <=> 3-(Imidazol-4-yl)-2-oxopropyl phosphate + L-Glutamate (R03243, EC 2.6.1.9). Catalysed by histidinol-phosphate aminotransferase: hisC (CK934_10860).
8. L-Histidinol phosphate <=> L-Histidinol. L-Histidinol phosphate + H2O <=> L-Histidinol + Orthophosphate (R03013, EC 3.1.3.15). Catalysed by imidazoleglycerol-phosphate dehydratase / histidinol-phosphatase: CK934_10865.
9. L-Histidinol <=> L-Histidinal. L-Histidinol + NAD+ <=> L-Histidinal + NADH + H+ (R03012, EC 1.1.1.23). Catalysed by histidinol dehydrogenase: hisD (CK934_10855).
10. L-Histidinal <=> L-Histidine. L-Histidinal + H2O + NAD+ <=> L-Histidine + NADH + H+ (R01163, EC 1.1.1.23). Catalysed by histidinol dehydrogenase: hisD.

## Heme biosynthesis, plants and bacteria, glutamate => heme (module M00121, complete in this genome)
1. L-Glutamate <=> L-Glutamyl-tRNA(Glu). tRNA(Glu) + L-Glutamate + ATP <=> L-Glutamyl-tRNA(Glu) + Diphosphate + AMP (R05578, EC 6.1.1.17). Catalysed by glutamyl-tRNA synthetase: CK934_02395.
2. L-Glutamyl-tRNA(Glu) <=> (S)-4-Amino-5-oxopentanoate. L-Glutamyl-tRNA(Glu) + NADPH + H+ <=> (S)-4-Amino-5-oxopentanoate + tRNA(Glu) + NADP+ (R04109, EC 1.2.1.70). Catalysed by glutamyl-tRNA reductase: hemA (CK934_26765).
3. (S)-4-Amino-5-oxopentanoate <=> 5-Aminolevulinate. 5-Aminolevulinate <=> (S)-4-Amino-5-oxopentanoate (R02272, EC 5.4.3.8). Catalysed by glutamate-1-semialdehyde 2,1-aminomutase: hemL (CK934_26795).
4. 5-Aminolevulinate <=> Porphobilinogen. 2 5-Aminolevulinate <=> Porphobilinogen + 2 H2O (R00036, EC 4.2.1.24). Catalysed by porphobilinogen synthase: CK934_26790.
5. Porphobilinogen <=> Hydroxymethylbilane. 4 Porphobilinogen + H2O <=> Hydroxymethylbilane + 4 Ammonia (R00084, EC 2.5.1.61). Catalysed by hydroxymethylbilane synthase: CK934_26770.
6. Hydroxymethylbilane <=> Uroporphyrinogen III. Hydroxymethylbilane <=> Uroporphyrinogen III + H2O (R03165, EC 4.2.1.75). Catalysed by uroporphyrinogen-III synthase: CK934_03350, CK934_26775.
7. Uroporphyrinogen III <=> Coproporphyrinogen III. Uroporphyrinogen III <=> Coproporphyrinogen III + 4 CO2 (R03197, EC 4.1.1.37). Catalysed by uroporphyrinogen decarboxylase: hemE (CK934_26780).
8. Coproporphyrinogen III <=> Protoporphyrinogen IX. Coproporphyrinogen III + Oxygen <=> Protoporphyrinogen IX + 2 CO2 + 2 H2O (R03220, EC 1.3.3.3). Catalysed by coproporphyrinogen III oxidase: CK934_26785.
9. Protoporphyrinogen IX <=> Protoporphyrin. Protoporphyrinogen IX + 3 Oxygen <=> Protoporphyrin + 3 Hydrogen peroxide (R03222, EC 1.3.3.4). Catalysed by protoporphyrinogen/coproporphyrinogen III oxidase: hemG (CK934_26755).
10. Protoporphyrin <=> Heme. Protoporphyrin + Fe2+ <=> Heme + 2 H+ (R00310, EC 4.98.1.1). Catalysed by protoporphyrin/coproporphyrin ferrochelatase: CK934_26760.

## C5 isoprenoid biosynthesis, non-mevalonate pathway (module M00096, complete in this genome)
1. D-Glyceraldehyde 3-phosphate + Pyruvate <=> 1-Deoxy-D-xylulose 5-phosphate. Pyruvate + D-Glyceraldehyde 3-phosphate <=> 1-Deoxy-D-xylulose 5-phosphate + CO2 (R05636, EC 2.2.1.7). Catalysed by 1-deoxy-D-xylulose-5-phosphate synthase: CK934_02780.
2. 1-Deoxy-D-xylulose 5-phosphate <=> 2-C-Methyl-D-erythritol 4-phosphate. 2-C-Methyl-D-erythritol 4-phosphate + NADP+ <=> 1-Deoxy-D-xylulose 5-phosphate + NADPH + H+ (R05688, EC 1.1.1.267). Catalysed by 1-deoxy-D-xylulose-5-phosphate reductoisomerase: CK934_12405.
3. 2-C-Methyl-D-erythritol 4-phosphate <=> 4-(Cytidine 5'-diphospho)-2-C-methyl-D-erythritol. 2-C-Methyl-D-erythritol 4-phosphate + CTP <=> 4-(Cytidine 5'-diphospho)-2-C-methyl-D-erythritol + Diphosphate (R05633, EC 2.7.7.60). Catalysed by 2-C-methyl-D-erythritol 4-phosphate cytidylyltransferase: CK934_09405.
4. 4-(Cytidine 5'-diphospho)-2-C-methyl-D-erythritol <=> 2-Phospho-4-(cytidine 5'-diphospho)-2-C-methyl-D-erythritol. 4-(Cytidine 5'-diphospho)-2-C-methyl-D-erythritol + ATP <=> 2-Phospho-4-(cytidine 5'-diphospho)-2-C-methyl-D-erythritol + ADP (R05634, EC 2.7.1.148). Catalysed by 4-diphosphocytidyl-2-C-methyl-D-erythritol kinase: CK934_19855.
5. 2-Phospho-4-(cytidine 5'-diphospho)-2-C-methyl-D-erythritol <=> 2-C-Methyl-D-erythritol 2,4-cyclodiphosphate. 2-Phospho-4-(cytidine 5'-diphospho)-2-C-methyl-D-erythritol <=> 2-C-Methyl-D-erythritol 2,4-cyclodiphosphate + CMP (R05637, EC 4.6.1.12). Catalysed by 2-C-methyl-D-erythritol 2,4-cyclodiphosphate synthase: CK934_07275.
6. 2-C-Methyl-D-erythritol 2,4-cyclodiphosphate <=> 1-Hydroxy-2-methyl-2-butenyl 4-diphosphate. 2-C-Methyl-D-erythritol 2,4-cyclodiphosphate + 2 Reduced ferredoxin <=> 1-Hydroxy-2-methyl-2-butenyl 4-diphosphate + H2O + 2 Oxidized ferredoxin (R08689, EC 1.17.7.1). Catalysed by (E)-4-hydroxy-3-methylbut-2-enyl-diphosphate synthase: ispG (CK934_05790). Alternatively: 1-Hydroxy-2-methyl-2-butenyl 4-diphosphate + H2O + Oxidized flavodoxin <=> 2-C-Methyl-D-erythritol 2,4-cyclodiphosphate + Reduced flavodoxin (R10859, EC 1.17.7.3). Catalysed by (E)-4-hydroxy-3-methylbut-2-enyl-diphosphate synthase: ispG.
7. 1-Hydroxy-2-methyl-2-butenyl 4-diphosphate <=> Isopentenyl diphosphate. 1-Hydroxy-2-methyl-2-butenyl 4-diphosphate + 2 Reduced ferredoxin + 2 H+ <=> Isopentenyl diphosphate + 2 Oxidized ferredoxin + H2O (R05884, EC 1.17.7.4). Catalysed by 4-hydroxy-3-methylbut-2-en-1-yl diphosphate reductase: CK934_27705.
8. Isopentenyl diphosphate <=> Dimethylallyl diphosphate (R01123, EC 5.3.3.2). Catalysed by isopentenyl-diphosphate Delta-isomerase: CK934_16275.

## Lysine biosynthesis, DAP aminotransferase pathway, aspartate => lysine (module M00527, complete in this genome)
1. L-Aspartate <=> 4-Phospho-L-aspartate. ATP + L-Aspartate <=> ADP + 4-Phospho-L-aspartate (R00480, EC 2.7.2.4). Catalysed by aspartate kinase: CK934_13340, CK934_22845, CK934_28435; bifunctional aspartokinase / homoserine dehydrogenase 1: CK934_22965.
2. 4-Phospho-L-aspartate <=> L-Aspartate 4-semialdehyde. L-Aspartate 4-semialdehyde + Orthophosphate + NADP+ <=> 4-Phospho-L-aspartate + NADPH + H+ (R02291, EC 1.2.1.11). Catalysed by aspartate-semialdehyde dehydrogenase: CK934_03710.
3. L-Aspartate 4-semialdehyde <=> (2S,4S)-4-Hydroxy-2,3,4,5-tetrahydrodipicolinate. L-Aspartate 4-semialdehyde + Pyruvate <=> (2S,4S)-4-Hydroxy-2,3,4,5-tetrahydrodipicolinate + H2O (R10147, EC 4.3.3.7). Catalysed by 4-hydroxy-tetrahydrodipicolinate synthase: CK934_23965, CK934_27750.
4. (2S,4S)-4-Hydroxy-2,3,4,5-tetrahydrodipicolinate <=> 2,3,4,5-Tetrahydrodipicolinate. 2,3,4,5-Tetrahydrodipicolinate + NAD+ + H2O <=> (2S,4S)-4-Hydroxy-2,3,4,5-tetrahydrodipicolinate + NADH + H+ (R04198, EC 1.17.1.8). Catalysed by 4-hydroxy-tetrahydrodipicolinate reductase: dapB (CK934_12165). Alternatively: 2,3,4,5-Tetrahydrodipicolinate + NADP+ + H2O <=> (2S,4S)-4-Hydroxy-2,3,4,5-tetrahydrodipicolinate + NADPH + H+ (R04199, EC 1.17.1.8). Catalysed by 4-hydroxy-tetrahydrodipicolinate reductase: dapB.
5. 2,3,4,5-Tetrahydrodipicolinate <=> LL-2,6-Diaminoheptanedioate. LL-2,6-Diaminoheptanedioate + 2-Oxoglutarate <=> 2,3,4,5-Tetrahydrodipicolinate + L-Glutamate + H2O (R07613, EC 2.6.1.83). Catalysed by LL-diaminopimelate aminotransferase: CK934_11505.
6. LL-2,6-Diaminoheptanedioate <=> meso-2,6-Diaminoheptanedioate (R02735, EC 5.1.1.7). Catalysed by diaminopimelate epimerase: CK934_16545.
7. meso-2,6-Diaminoheptanedioate <=> L-Lysine. meso-2,6-Diaminoheptanedioate <=> L-Lysine + CO2 (R00451, EC 4.1.1.20). Catalysed by diaminopimelate decarboxylase: lysA (CK934_08210).

## Tryptophan biosynthesis, chorismate => tryptophan (module M00023, complete in this genome)
1. Chorismate <=> Anthranilate. Chorismate + Ammonia <=> Anthranilate + Pyruvate + H2O (R00985, EC 4.1.3.27). Catalysed by anthranilate synthase component I: CK934_10870; anthranilate synthase component II: CK934_10875. Alternatively: Chorismate + L-Glutamine <=> Anthranilate + Pyruvate + L-Glutamate (R00986, EC 4.1.3.27). Catalysed by anthranilate synthase component I: CK934_10870; anthranilate synthase component II: CK934_10875.
2. Anthranilate <=> N-(5-Phospho-D-ribosyl)anthranilate. N-(5-Phospho-D-ribosyl)anthranilate + Diphosphate <=> Anthranilate + 5-Phospho-alpha-D-ribose 1-diphosphate (R01073, EC 2.4.2.18). Catalysed by anthranilate phosphoribosyltransferase: trpD (CK934_10880).
3. N-(5-Phospho-D-ribosyl)anthranilate <=> 1-(2-Carboxyphenylamino)-1-deoxy-D-ribulose 5-phosphate (R03509, EC 5.3.1.24). Catalysed by phosphoribosylanthranilate isomerase: CK934_10890.
4. 1-(2-Carboxyphenylamino)-1-deoxy-D-ribulose 5-phosphate <=> Indoleglycerol phosphate. 1-(2-Carboxyphenylamino)-1-deoxy-D-ribulose 5-phosphate <=> Indoleglycerol phosphate + CO2 + H2O (R03508, EC 4.1.1.48). Catalysed by indole-3-glycerol phosphate synthase: CK934_10885.
5. Indoleglycerol phosphate <=> L-Tryptophan. L-Serine + Indoleglycerol phosphate <=> L-Tryptophan + D-Glyceraldehyde 3-phosphate + H2O (R02722, EC 4.2.1.20). Catalysed by tryptophan synthase alpha chain: CK934_10900; tryptophan synthase beta chain: trpB (CK934_10895).

## Glyoxylate cycle (module M00012, complete in this genome)
1. Acetyl-CoA + Oxaloacetate <=> Citrate. Citrate + CoA <=> Acetyl-CoA + H2O + Oxaloacetate (R00351, EC 2.3.3.1). Catalysed by citrate synthase: CK934_28790.
2. Citrate <=> cis-Aconitate. Citrate <=> cis-Aconitate + H2O (R01325, EC 4.2.1.3). Catalysed by aconitate hydratase A / 2-methylisocitrate dehydratase: CK934_12090.
3. cis-Aconitate <=> Isocitrate. Isocitrate <=> cis-Aconitate + H2O (R01900, EC 4.2.1.3). Catalysed by aconitate hydratase A / 2-methylisocitrate dehydratase: CK934_12090.
4. Isocitrate <=> Glyoxylate. Isocitrate <=> Succinate + Glyoxylate (R00479, EC 4.1.3.1). Catalysed by isocitrate/methylisocitrate lyase: CK934_15485.
5. Acetyl-CoA + Glyoxylate <=> (S)-Malate. (S)-Malate + CoA <=> Acetyl-CoA + H2O + Glyoxylate (R00472, EC 2.3.3.9). Catalysed by malate synthase: CK934_15490.
6. (S)-Malate <=> Oxaloacetate. (S)-Malate + NAD+ <=> Oxaloacetate + NADH + H+ (R00342, EC 1.1.1.37). Catalysed by malate dehydrogenase: mdh (CK934_10400).

## Threonine biosynthesis, aspartate => homoserine => threonine (module M00018, complete in this genome)
1. L-Aspartate <=> 4-Phospho-L-aspartate. Reaction R00480 (CK934_13340, CK934_22845, CK934_28435, CK934_22965), as in step 1 of module M00527.
2. 4-Phospho-L-aspartate <=> L-Aspartate 4-semialdehyde. Reaction R02291 (CK934_03710), as in step 2 of module M00527.
3. L-Aspartate 4-semialdehyde <=> L-Homoserine. L-Homoserine + NAD+ <=> L-Aspartate 4-semialdehyde + NADH + H+ (R01773, EC 1.1.1.3). Catalysed by homoserine dehydrogenase: CK934_11710; bifunctional aspartokinase / homoserine dehydrogenase 1: CK934_22965. Alternatively: L-Homoserine + NADP+ <=> L-Aspartate 4-semialdehyde + NADPH + H+ (R01775, EC 1.1.1.3). Catalysed by homoserine dehydrogenase: CK934_11710; bifunctional aspartokinase / homoserine dehydrogenase 1: CK934_22965.
4. L-Homoserine <=> O-Phospho-L-homoserine. ATP + L-Homoserine <=> ADP + O-Phospho-L-homoserine (R01771, EC 2.7.1.39). Catalysed by homoserine kinase: CK934_22970.
5. O-Phospho-L-homoserine <=> L-Threonine. O-Phospho-L-homoserine + H2O <=> L-Threonine + Orthophosphate (R01466, EC 4.2.3.1). Catalysed by threonine synthase: CK934_22975.

## Pantothenate biosynthesis, valine/L-aspartate => pantothenate (module M00119, complete in this genome)
1. L-Valine <=> 3-Methyl-2-oxobutanoic acid. Reaction R01214 (CK934_03950, CK934_10080, CK934_11390, CK934_29000), as in step 5 of module M00019.
2. 3-Methyl-2-oxobutanoic acid <=> 2-Dehydropantoate. 5,10-Methylenetetrahydrofolate + 3-Methyl-2-oxobutanoic acid + H2O <=> Tetrahydrofolate + 2-Dehydropantoate (R01226, EC 2.1.2.11). Catalysed by 3-methyl-2-oxobutanoate hydroxymethyltransferase: panB (CK934_20555).
3. 2-Dehydropantoate <=> (R)-Pantoate. (R)-Pantoate + NADP+ <=> 2-Dehydropantoate + NADPH + H+ (R02472, EC 1.1.1.169). Catalysed by 2-dehydropantoate 2-reductase: CK934_22315.
4. New starting compound: L-Aspartate <=> beta-Alanine. L-Aspartate <=> beta-Alanine + CO2 (R00489, EC 4.1.1.11). Catalysed by aspartate 1-decarboxylase: CK934_20535.
5. (R)-Pantoate + beta-Alanine <=> Pantothenate. ATP + (R)-Pantoate + beta-Alanine <=> AMP + Diphosphate + Pantothenate (R02473, EC 6.3.2.1). Catalysed by pantoate--beta-alanine ligase: CK934_20530.

## Leucine biosynthesis, 2-oxoisovalerate => 2-oxoisocaproate (module M00432, complete in this genome)
1. 3-Methyl-2-oxobutanoic acid + Acetyl-CoA <=> alpha-Isopropylmalate. alpha-Isopropylmalate + CoA <=> Acetyl-CoA + 3-Methyl-2-oxobutanoic acid + H2O (R01213, EC 2.3.3.13). Catalysed by 2-isopropylmalate synthase: CK934_11945.
2. alpha-Isopropylmalate <=> (2R,3S)-3-Isopropylmalate. alpha-Isopropylmalate <=> 2-Isopropylmaleate + H2O (R03968, EC 4.2.1.33). Catalysed by 3-isopropylmalate/(R)-2-methylmalate dehydratase large subunit: leuC (CK934_11925), leuC (CK934_17715); 3-isopropylmalate/(R)-2-methylmalate dehydratase small subunit: leuD (CK934_11935), leuD (CK934_17710). Then: (2R,3S)-3-Isopropylmalate <=> 2-Isopropylmaleate + H2O (R04001, EC 4.2.1.33). Catalysed by 3-isopropylmalate/(R)-2-methylmalate dehydratase large subunit: leuC; 3-isopropylmalate/(R)-2-methylmalate dehydratase small subunit: leuD.
3. (2R,3S)-3-Isopropylmalate => 4-Methyl-2-oxopentanoate. (2R,3S)-3-Isopropylmalate + NAD+ <=> (2S)-2-Isopropyl-3-oxosuccinate + NADH + H+ (R04426, EC 1.1.1.85). Catalysed by 3-isopropylmalate dehydrogenase: leuB (CK934_11940), leuB (CK934_17700). Then: 4-Methyl-2-oxopentanoate + CO2 <=> (2S)-2-Isopropyl-3-oxosuccinate (R01652). Non-enzymatic.

## dTDP-L-Rha biosynthesis, Glc-1P => dTDP-L-Rha (module M00793, complete in this genome)
1. D-Glucose 1-phosphate <=> dTDP-glucose. dTTP + D-Glucose 1-phosphate <=> Diphosphate + dTDP-glucose (R02328, EC 2.7.7.24). Catalysed by glucose-1-phosphate thymidylyltransferase: CK934_01765, rfbA (CK934_02065).
2. dTDP-glucose <=> dTDP-4-oxo-6-deoxy-D-glucose. dTDP-glucose <=> dTDP-4-oxo-6-deoxy-D-glucose + H2O (R06513, EC 4.2.1.46). Catalysed by dTDP-glucose 4,6-dehydratase: rfbB (CK934_09315), CK934_09325.
3. dTDP-4-oxo-6-deoxy-D-glucose <=> dTDP-4-dehydro-beta-L-rhamnose (R06514, EC 5.1.3.13). Catalysed by dTDP-4-dehydrorhamnose 3,5-epimerase: rfbC (CK934_09310).
4. dTDP-4-dehydro-beta-L-rhamnose <=> dTDP-L-rhamnose. dTDP-L-rhamnose + NADP+ <=> dTDP-4-dehydro-beta-L-rhamnose + NADPH + H+ (R02777, EC 1.1.1.133). Catalysed by dTDP-4-dehydrorhamnose reductase: rfbD (CK934_09300), rfbD (CK934_09305).

## Zeaxanthin biosynthesis, lycopene => beta-carotene => zeaxanthin (module M01045, complete in this genome)
1. Lycopene <=> gamma-Carotene (R05341, EC 5.5.1.19). Catalysed by lycopene beta-cyclase: CK934_14645.
2. gamma-Carotene <=> beta-Carotene (R03824, EC 5.5.1.19). Catalysed by lycopene beta-cyclase: CK934_14645.
3. beta-Carotene <=> beta-Cryptoxanthin. beta-Carotene + 2 Reduced ferredoxin + H+ + Oxygen <=> beta-Cryptoxanthin + 2 Oxidized ferredoxin + H2O (R07558, EC 1.14.15.24). Catalysed by beta-carotene 3-hydroxylase: CK934_14640.
4. beta-Cryptoxanthin <=> Zeaxanthin. beta-Cryptoxanthin + 2 Reduced ferredoxin + H+ + Oxygen <=> Zeaxanthin + 2 Oxidized ferredoxin + H2O (R07559, EC 1.14.15.24). Catalysed by beta-carotene 3-hydroxylase: CK934_14640.

## C10-C20 isoprenoid biosynthesis, bacteria (module M00364, complete in this genome)
1. Dimethylallyl diphosphate + Isopentenyl diphosphate <=> Geranyl diphosphate. Dimethylallyl diphosphate + Isopentenyl diphosphate <=> Diphosphate + Geranyl diphosphate (R01658, EC 2.5.1.1). Catalysed by geranylgeranyl diphosphate synthase, type II: CK934_09290, CK934_20635.
2. Geranyl diphosphate + Isopentenyl diphosphate <=> trans,trans-Farnesyl diphosphate. Geranyl diphosphate + Isopentenyl diphosphate <=> Diphosphate + trans,trans-Farnesyl diphosphate (R02003, EC 2.5.1.10). Catalysed by geranylgeranyl diphosphate synthase, type II: CK934_09290, CK934_20635.
3. trans,trans-Farnesyl diphosphate + Isopentenyl diphosphate <=> Geranylgeranyl diphosphate. trans,trans-Farnesyl diphosphate + Isopentenyl diphosphate <=> Diphosphate + Geranylgeranyl diphosphate (R02061, EC 2.5.1.29). Catalysed by geranylgeranyl diphosphate synthase, type II: CK934_09290, CK934_20635.

## Riboflavin biosynthesis, plants and bacteria, GTP => riboflavin/FMN/FAD (module M00125, partly present)
1. GTP <=> 2,5-Diamino-6-(5-phospho-D-ribosylamino)pyrimidin-4(3H)-one. GTP + 4 H2O <=> Formate + 2,5-Diamino-6-(5-phospho-D-ribosylamino)pyrimidin-4(3H)-one + 2 Orthophosphate (R00425, EC 3.5.4.25). Catalysed by 3,4-dihydroxy 2-butanone 4-phosphate synthase / GTP cyclohydrolase II: CK934_14105.
2. 2,5-Diamino-6-(5-phospho-D-ribosylamino)pyrimidin-4(3H)-one <=> 5-Amino-6-(5'-phosphoribosylamino)uracil. 2,5-Diamino-6-(5-phospho-D-ribosylamino)pyrimidin-4(3H)-one + H2O <=> 5-Amino-6-(5'-phosphoribosylamino)uracil + Ammonia (R03459, EC 3.5.4.26). Catalysed by diaminohydroxyphosphoribosylaminopyrimidine deaminase / 5-amino-6-(5-phosphoribosylamino)uracil reductase: ribD (CK934_26665).
3. 5-Amino-6-(5'-phosphoribosylamino)uracil <=> 5-Amino-6-(5'-phospho-D-ribitylamino)uracil. 5-Amino-6-(5'-phospho-D-ribitylamino)uracil + NADP+ <=> 5-Amino-6-(5'-phosphoribosylamino)uracil + NADPH + H+ (R03458, EC 1.1.1.193). Catalysed by diaminohydroxyphosphoribosylaminopyrimidine deaminase / 5-amino-6-(5-phosphoribosylamino)uracil reductase: ribD.
4. 5-Amino-6-(5'-phospho-D-ribitylamino)uracil <=> 5-Amino-6-(1-D-ribitylamino)uracil. Reaction R07280. No gene is listed for this step.
5. New starting compound: D-Ribulose 5-phosphate <=> L-3,4-Dihydroxybutan-2-one 4-phosphate. D-Ribulose 5-phosphate <=> L-3,4-Dihydroxybutan-2-one 4-phosphate + Formate (R07281, EC 4.1.99.12). Catalysed by 3,4-dihydroxy 2-butanone 4-phosphate synthase / GTP cyclohydrolase II: CK934_14105.
6. 5-Amino-6-(1-D-ribitylamino)uracil + L-3,4-Dihydroxybutan-2-one 4-phosphate <=> 6,7-Dimethyl-8-(D-ribityl)lumazine. 5-Amino-6-(1-D-ribitylamino)uracil + L-3,4-Dihydroxybutan-2-one 4-phosphate <=> 6,7-Dimethyl-8-(D-ribityl)lumazine + 2 H2O + Orthophosphate (R04457, EC 2.5.1.78). Catalysed by 6,7-dimethyl-8-ribityllumazine synthase: CK934_18745.
7. 6,7-Dimethyl-8-(D-ribityl)lumazine <=> Riboflavin. 2 6,7-Dimethyl-8-(D-ribityl)lumazine <=> Riboflavin + 5-Amino-6-(1-D-ribitylamino)uracil (R00066, EC 2.5.1.9). Catalysed by riboflavin synthase: CK934_10615.
8. Riboflavin <=> FMN. ATP + Riboflavin <=> ADP + FMN (R00549, EC 2.7.1.26). Catalysed by riboflavin kinase / FMN adenylyltransferase: CK934_26895.
9. FMN <=> FAD. ATP + FMN <=> Diphosphate + FAD (R00161, EC 2.7.7.2). Catalysed by riboflavin kinase / FMN adenylyltransferase: CK934_26895.

## Siroheme biosynthesis, glutamyl-tRNA => siroheme (module M00846, partly present)
1. L-Glutamyl-tRNA(Glu) <=> (S)-4-Amino-5-oxopentanoate. Reaction R04109 (hemA), as in step 2 of module M00121.
2. (S)-4-Amino-5-oxopentanoate <=> 5-Aminolevulinate. Reaction R02272 (hemL), as in step 3 of module M00121.
3. 5-Aminolevulinate <=> Porphobilinogen. Reaction R00036 (CK934_26790), as in step 4 of module M00121.
4. Porphobilinogen <=> Hydroxymethylbilane. Reaction R00084 (CK934_26770), as in step 5 of module M00121.
5. Hydroxymethylbilane <=> Uroporphyrinogen III. Reaction R03165 (CK934_03350, CK934_26775), as in step 6 of module M00121.
6. Uroporphyrinogen III <=> Precorrin 2. 2 S-Adenosyl-L-methionine + Uroporphyrinogen III <=> 2 S-Adenosyl-L-homocysteine + Precorrin 2 (R03194, EC 2.1.1.107). Catalysed by uroporphyrin-III C-methyltransferase: cobA (CK934_27675).
7. Precorrin 2 <=> Sirohydrochlorin. Precorrin 2 + NAD+ <=> Sirohydrochlorin + NADH + H+ (R03947, EC 1.3.1.76). Catalysed by precorrin-2 dehydrogenase: CK934_27670.
8. Sirohydrochlorin <=> Siroheme. Reaction R02864. No gene is listed for this step.

## Shikimate pathway, phosphoenolpyruvate + erythrose-4P => chorismate (module M00022, partly present)
1. Phosphoenolpyruvate + D-Erythrose 4-phosphate <=> 2-Dehydro-3-deoxy-D-arabino-heptonate 7-phosphate. Reaction R01826. No gene is listed for this step.
2. 2-Dehydro-3-deoxy-D-arabino-heptonate 7-phosphate <=> 3-Dehydroquinate. 2-Dehydro-3-deoxy-D-arabino-heptonate 7-phosphate <=> 3-Dehydroquinate + Orthophosphate (R03083, EC 4.2.3.4). Catalysed by 3-dehydroquinate synthase: aroB (CK934_01650), aroB (CK934_11520).
3. 3-Dehydroquinate <=> 3-Dehydroshikimate. 3-Dehydroquinate <=> 3-Dehydroshikimate + H2O (R03084, EC 4.2.1.10). Catalysed by 3-dehydroquinate dehydratase II: aroQ (CK934_12975).
4. 3-Dehydroshikimate <=> Shikimate. Reaction R02413. No gene is listed for this step.
5. Shikimate <=> Shikimate 3-phosphate. ATP + Shikimate <=> ADP + Shikimate 3-phosphate (R02412, EC 2.7.1.71). Catalysed by shikimate kinase: CK934_25275.
6. Shikimate 3-phosphate <=> 5-O-(1-Carboxyvinyl)-3-phosphoshikimate. Phosphoenolpyruvate + Shikimate 3-phosphate <=> Orthophosphate + 5-O-(1-Carboxyvinyl)-3-phosphoshikimate (R03460, EC 2.5.1.19). Catalysed by 3-phosphoshikimate 1-carboxyvinyltransferase: aroA (CK934_11525).
7. 5-O-(1-Carboxyvinyl)-3-phosphoshikimate <=> Chorismate. 5-O-(1-Carboxyvinyl)-3-phosphoshikimate <=> Chorismate + Orthophosphate (R01714, EC 4.2.3.5). Catalysed by chorismate synthase: CK934_11530.
